Plant polysaccharide degradation in Bacillus subtilis subsp spizizenii DV1 B 1
Subsystem of AGORA2 Bacillus subtilis subsp spizizenii DV1 B 1, a genome-scale metabolic model of Bacillus subtilis subsp spizizenii DV1 B 1, version 2.01. It holds 6 reactions and 5 genes.

- Arabinotriose + 2 H2O => 3 L-arabinose in the extracellular space. arabinotriose arabinosidase (EC 3.2.1.55), encoded by GYQ_RS0114515 or GYQ_RS0114400.
- H2O + Melibiose => D-Galactose + D-glucose in the cytosol. a-galactosidase (melibiose) (EC 3.2.1.22), encoded by GYQ_RS0103910 or GYQ_RS0115240.
- H2O + Stachyose <=> D-Galactose + Raffinose in the cytosol. a-galactosidase (stachyose) (EC 3.2.1.22), encoded by GYQ_RS0115240 or GYQ_RS0103910.
- H2O + Raffinose => D-Galactose + Sucrose in the cytosol. Raffinose galactohydrolase (EC 3.2.1.22), encoded by GYQ_RS0115240 or GYQ_RS0103910.
- H2O + Sucrose => D-Fructose + D-glucose in the cytosol. sucrose hydrolyzing enzyme (EC 3.2.1.26), encoded by GYQ_RS0101865.
- 390 H2O + H+ + pectins => 390 D-Galacturonate + 195 methanol in the extracellular space. Pectin degradation, extracellular (EC 3.2.1.15), no gene assigned.

Genes: GYQ_RS0114515, GYQ_RS0114400, GYQ_RS0103910, GYQ_RS0115240, GYQ_RS0101865